# L-Alanine Metabolism (SMP0495962)

Organism: Desulfovibrio piger ATCC 29098
Category: Metabolite Pathway / Metabolic
Propagated by homology from SMP0000810

## Description
L-alanine is an essential component of proteins and peptidoglycan. The latter also contains about three molecules of D-alanine for every L-alanine. Only about 10 percent of the total alanine synthesized flows into peptidoglycan.There are at least 3 ways to begin the biosynthesis of alanine. The first method for alanine biosynthesis begins with L-cysteine produced from L-cysteine biosynthesis pathway. L-cysteine reacts with an [L-cysteine desulfurase] L-cysteine persulfide through a cysteine desulfurase resulting in a release of [L-cysteine desulfurase] l-cysteine persulfide and L-alanine. The second method starts with pyruvic acid reacting with L-glutamic acid through a glutamate-pyruvate aminotransferase resulting in a oxoglutaric acid and L-alanine. The third method starts with L-glutamic acid interacting with Alpha-ketoisovaleric acid through a valine transaminase resulting in an oxoglutaric acid and L-valine. L-valine reacts with pyruvic acid through a valine-pyruvate aminotransferase resulting Alpha-ketoisovaleric acid and L-alanine. This first step of the pathway, which can be catalyzed by either of two racemases (biosynthetic or catabolic), also serves an essential role in biosynthesis because its product, D-alanine, is an essential component of cell wall peptidoglycan (murein). D-alanine is metabolized by an ATP driven D-alanine ligase A and B resulting in D-alanyl-D-alanine. This product is incorporated into the peptidoglycan biosynthesis. L-alanine is metabolized with alanine racemase, either catabolic or metabolic resulting in a D-alanine. This compound reacts with water and a quinone through a D-amino acid dehydrogenase resulting in Pyruvic acid, hydroquinone and ammonium, thus entering the central metabolism and thereby can serve as a total source of carbon and energy. The role of the dadX racemase is degradative and dadX racemase can be induced by alanine and is subject to catabolite repression.